Pathway: Lysine degradation - Edwardsiella piscicida C07-087
KEGG pathway etc00310
Organism: Edwardsiella piscicida C07-087 (Prokaryotes > Bacteria > Enterobacteria > Edwardsiella)
Genes are placed on KEGG's reference pathway by orthology. The organism may not use every step.
Class: Metabolism > Amino acid metabolism

Reactions:
- 5-Oxopentanoate <=> Glutarate. 5-Oxopentanoate + NAD+ + H2O <=> Glutarate + NADH + H+ (R02401, EC 1.2.1.20). Catalysed by succinate-semialdehyde dehydrogenase / glutarate-semialdehyde dehydrogenase: ETAC_02765.
- Acetoacetyl-CoA => Acetyl-CoA. 2 Acetyl-CoA <=> CoA + Acetoacetyl-CoA (R00238, EC 2.3.1.9). Catalysed by acetyl-CoA C-acetyltransferase: ETAC_09215, ETAC_10075.
- L-Lysine <=> D-Lysine (R00460, EC 5.1.1.10). Catalysed by amino-acid racemase: ETAC_05520.
- [Dihydrolipoyllysine-residue succinyltransferase] S-glutaryldihydrolipoyllysine => Glutaryl-CoA. Glutaryl-CoA + Enzyme N6-(dihydrolipoyl)lysine <=> CoA + [Dihydrolipoyllysine-residue succinyltransferase] S-glutaryldihydrolipoyllysine (R02571, EC 2.3.1.61). Catalysed by 2-oxoglutarate dehydrogenase E2 component (dihydrolipoamide succinyltransferase): ETAC_12415.
- Enzyme N6-(dihydrolipoyl)lysine => Enzyme N6-(lipoyl)lysine. Enzyme N6-(dihydrolipoyl)lysine + NAD+ <=> Enzyme N6-(lipoyl)lysine + NADH + H+ (R07618, EC 1.8.1.4). Catalysed by dihydrolipoyl dehydrogenase: ETAC_03205, ETAC_16715.
- L-Lysine => Cadaverine. L-Lysine <=> Cadaverine + CO2 (R00462, EC 4.1.1.18). Catalysed by lysine decarboxylase: ETAC_01205, ETAC_03665, ETAC_14470.
- Acetoacetate + Butanoyl-CoA => Acetoacetyl-CoA. Butanoyl-CoA + Acetoacetate <=> Butanoic acid + Acetoacetyl-CoA (R01365, EC 2.8.3.9). Catalysed by acetate CoA/acetoacetate CoA-transferase alpha subunit: ETAC_09200, ETAC_10065; acetate CoA/acetoacetate CoA-transferase beta subunit: ETAC_09205, ETAC_10070.
- D-Lysine => Cadaverine. D-Lysine <=> Cadaverine + CO2 (R12305, EC 4.1.1.116). Catalysed by D-ornithine/D-lysine decarboxylase: ETAC_14815.
